# Cardiolipin Biosynthesis CL(18:4(6Z,9Z,12Z,15Z)/18:2(9Z,12Z)/16:0/20:4(5Z,8Z,11Z,14Z)) (SMP0219849)

Organism: Homo sapiens
Category: Metabolite Pathway / Metabolic

## Summary
Cardiolipin (CL) is an important component of the inner mitochondrial membrane where it constitutes about 20% of the total lipid composition. It is essential for the optimal function of numerous enzymes that are involved in mitochondrial energy metabolism (Wikipedia). Cardiolipin biosynthesis occurs mainly in the mitochondria, but there also exists an alternative synthesis route for CDP-diacylglycerol that takes place in the endoplasmic reticulum. This second route may supplement this pathway. All membrane-localized enzymes are coloured dark green in the image. First, dihydroxyacetone phosphate (or glycerone phosphate) from glycolysis is used by the cytosolic enzyme glycerol-3-phosphate dehydrogenase [NAD(+)] to synthesize sn-glycerol 3-phosphate. Second, the mitochondrial outer membrane enzyme glycerol-3-phosphate acyltransferase esterifies an acyl-group to the sn-1 position of sn-glycerol 3-phosphate to form 1-acyl-sn-glycerol 3-phosphate (lysophosphatidic acid or LPA). Third, the enzyme 1-acyl-sn-glycerol-3-phosphate acyltransferase converts LPA into phosphatidic acid (PA or 1,2-diacyl-sn-glycerol 3-phosphate) by esterifying an acyl-group to the sn-2 position of the glycerol backbone. PA is then transferred to the inner mitochondrial membrane to continue cardiolipin synthesis. Fourth, magnesium-dependent phosphatidate cytidylyltransferase catalyzes the conversion of PA into CDP-diacylglycerol. Fifth, CDP-diacylglycerol--glycerol-3-phosphate 3-phosphatidyltransferase synthesizes phosphatidylglycerophosphate (PGP). Sixth, phosphatidylglycerophosphatase and protein-tyrosine phosphatase dephosphorylates PGP to form phosphatidylglycerol (PG). Last, cardiolipin synthase catalyzes the synthesis of cardiolipin by transferring a phosphatidyl group from a second CDP-diacylglycerol to PG. It requires a divalent metal cation cofactor.

## Proteins
Glycerol-3-phosphate dehydrogenase [NAD(+)], cytoplasmic (GPD1, P21695); 1-Acyl-sn-glycerol-3-phosphate acyltransferase epsilon (AGPAT5, Q9NUQ2); Phosphatidate cytidylyltransferase 2 (CDS2, O95674); CDP-diacylglycerol--glycerol-3-phosphate 3-phosphatidyltransferase, mitochondrial (PGS1, Q32NB8); Phosphatidylglycerophosphatase and protein-tyrosine phosphatase 1 (PTPMT1, Q8WUK0); Cardiolipin synthase (CRLS1, Q9UJA2); Glycerol-3-phosphate acyltransferase

## Genes in the diagram
GPAM

## Metabolites
CDP-DG(16:0/20:4(5Z,8Z,11Z,14Z)); Coenzyme A; Cytidine monophosphate; Cytidine triphosphate; Dihydroxyacetone phosphate; Glycerol 3-phosphate; Hydrogen Ion; Linoleoyl-CoA; LysoPA(18:4(6Z,9Z,12Z,15Z)/0:0); NAD; NADH; PA(18:4(6Z,9Z,12Z,15Z)/18:2(9Z,12Z)); PG(16:0/16:0); Phosphate; Pyrophosphate; Stearidonoyl-CoA; Water

## Reactions among these elements
1. Dihydroxyacetone phosphate + NADH => Glycerol 3-phosphate + NAD; enzyme: Glycerol-3-phosphate dehydrogenase [NAD(+)], cytoplasmic (GPD1)
2. Stearidonoyl-CoA + Glycerol 3-phosphate => Coenzyme A + LysoPA(18:4(6Z,9Z,12Z,15Z)/0:0); enzyme: Glycerol-3-phosphate acyltransferase (GPAM)

## References
PMID 16678169, PMID 21173190, PMID 22409430, PMID 16460752, PMID 24549054, PMID 7772607, PMID 14702039, PMID 17974005